Urea cycle in Escherichia coli KTE199
Subsystem of AGORA2 Escherichia coli KTE199, a genome-scale metabolic model of Escherichia coli KTE199, version 2.01. It holds 9 reactions and 21 genes.

reaction | equation | compartment | EC | gene rule | PMID
ACGS: N-acetylglutamate synthase | Acetyl-CoA + L-glutamate → N-acetyl-L-glutamate(2-) + CoA + H+ | cytosol | 2.3.1.1 | 1181745.3.2546_1.peg | -
ACODAr: Acetylornithine deacetylase, reversible | N(2)-acetyl-L-ornithine + H2O ⇌ Acetate + Ornithine | cytosol | 3.5.1.14, 3.5.1.16 | 1181745.3.1264_14.peg or 1181745.3.2367_14.peg or 1181745.3.3226_8.peg or 1181745.3.623_10.peg | -
GLYAMDTRc: Glycine Amidinotransferase, Cytosolic | L-arginine + Glycine ⇌ guanidinoacetic acid + Ornithine | cytosol | 2.1.4.1 | A159_RS03645 or A159_RS14690 or WP_001003734.1 or A159_RS06175 or A159_RS19560 | -
OCBT: ornithine carbamoyltransferase | Carbamoyl phosphate + Ornithine ⇌ L-citrulline + H+ + phosphate | cytosol | 2.1.3.3 | 1181745.3.4291_21.peg | -
ORNDC: Ornithine Decarboxylase | H+ + Ornithine → CO2 + Putrescine | cytosol | 4.1.1.17 | (WP_001550799.1 or A159_RS00485 or A159_RS11925 or WP_000839794.1) or (A159_RS12695 or WP_001551577.1) | -
SPMS: Spermidine Synthase | S-Adenosylmethioninamine + Putrescine → 5-Methylthioadenosine + H+ + Spermidine | cytosol | 2.5.1.16 | WP_000818425.1 or A159_RS03100 | -
AGPR: N-acetyl-g-glutamyl-phosphate reductase | 2-acetamido-5-oxopentanoate + NADP+ + phosphate ⇌ N-acetyl-L-gamma-glutamyl phosphate(3-) + H+ + NADPH | cytosol | 1.2.1.38 | 1181745.3.3981_5.peg | -
G5SADs: L-Glutamate 5-Semialdehyde Dehydratase (Spontaneous) | L-Glutamate 5-semialdehyde → 1-Pyrroline-5-carboxylate + H2O + H+ | cytosol | - | - | -
r0156: L-Glutamine:Pyruvate Aminotransferase | L-glutamine + Pyruvate → 2-oxoglutaramate + L-alanine | cytosol | 2.6.1.15 | WP_001551026.1 | -

Genes: 1181745.3.2546_1.peg, 1181745.3.1264_14.peg, 1181745.3.2367_14.peg, 1181745.3.3226_8.peg, 1181745.3.623_10.peg, 1181745.3.3981_5.peg, A159_RS03645, A159_RS14690, WP_001003734.1, A159_RS06175, A159_RS19560, 1181745.3.4291_21.peg, WP_001550799.1, A159_RS00485, A159_RS11925, WP_000839794.1, A159_RS12695, WP_001551577.1, WP_000818425.1, A159_RS03100, WP_001551026.1